Citrate cycle (TCA cycle) in Oceanithermus profundus (strain DSM 14977 / NBRC 100410 / VKM B-2274 / 506)
Subsystem of Path2Models BMID000000140417, a genome-scale metabolic model of Oceanithermus profundus (strain DSM 14977 / NBRC 100410 / VKM B-2274 / 506). It holds 26 reactions and 33 genes.
The model assigns no subsystems; reactions are grouped by the KEGG pathway of their KEGG reaction, so a group may be only a fragment of its pathway. Arrows are two-way because the pipeline did not curate directions.

- H(+) + oxalatosuccinate(3-) <=> CO(2) + 2-oxoglutarate in the intracellular. oxalosuccinate carboxy-lyase (2-oxoglutarate-forming) (EC 1.1.1.41, 1.1.1.42, 4.1.1.-), encoded by Ocepr_1260 or MetaCyc_GH5I_1287_MONOMER.
- 2 H(+) + CO(2) + 2 reduced ferredoxin + succinyl-CoA(5-) <=> CoA + 2 oxidized ferredoxin + 2-oxoglutarate in the intracellular. 2-oxoglutarate:ferredoxin oxidoreductase (decarboxylating) (EC 1.2.7.3), encoded by Ocepr_1224 or Ocepr_1225 or Ocepr_1761 or Ocepr_1762 or Ocepr_1753.
- NAD(+) + isocitrate(3-) <=> NADH(2-) + CO(2) + 2-oxoglutarate in the intracellular. Isocitrate:NAD+ oxidoreductase (decarboxylating) (EC 1.1.1.286, 1.1.1.41), encoded by Ocepr_1260.
- 2 H(+) + 2-oxoglutarate + Thiamine diphosphate <=> CO(2) + 3-Carboxy-1-hydroxypropyl-ThPP in the intracellular. R00621 (EC 1.2.4.2), encoded by Ocepr_1224 or Ocepr_1225 or Ocepr_1753 or Ocepr_1761 or Ocepr_1762.
- [Dihydrolipoyllysine-residue succinyltransferase] S-succinyldihydrolipoyllysine + Thiamine diphosphate <=> 3-Carboxy-1-hydroxypropyl-ThPP + Enzyme N6-(lipoyl)lysine in the intracellular. R03316 (EC 1.2.4.2), encoded by Ocepr_1224 or Ocepr_1225 or Ocepr_1753 or Ocepr_1761 or Ocepr_1762.
- H(+) + NADH(2-) + Enzyme N6-(lipoyl)lysine <=> dihydrolipoylprotein + NAD(+) in the intracellular. enzyme N6-(dihydrolipoyl)lysine:NAD+ oxidoreductase (EC 1.8.1.4), encoded by Ocepr_1753 or Ocepr_1224 or Ocepr_1225 or Ocepr_1761 or Ocepr_1762 or Ocepr_1750 or Ocepr_1751 or Ocepr_1752.
- dihydrolipoylprotein + acetyl-CoA(4-) <=> CoA + [Dihydrolipoyllysine-residue acetyltransferase] S-acetyldihydrolipoyllysine in the intracellular. acetyl-CoA:enzyme N6-(dihydrolipoyl)lysine S-acetyltransferase (EC 2.3.1.12), encoded by Ocepr_1752 or Ocepr_1753.
- H(+) + [Dihydrolipoyllysine-residue acetyltransferase] S-acetyldihydrolipoyllysine + Thiamine diphosphate <=> 2-Hydroxyethyl-ThPP + Enzyme N6-(lipoyl)lysine in the intracellular. R03270 (EC 1.2.4.1), encoded by Ocepr_1752 or Ocepr_1753.
- H(+) + H(+) + pyruvate + Thiamine diphosphate <=> CO(2) + 2-Hydroxyethyl-ThPP in the intracellular. pyruvate:thiamin diphosphate acetaldehydetransferase (decarboxylating) (EC 1.2.4.1, 2.2.1.6, 4.1.1.1), encoded by Ocepr_0801 or Ocepr_0802 or Ocepr_1752 or Ocepr_1753 or MetaCyc_GH5I_1787_MONOMER.
- CO(2) + ADP + phosphoenolpyruvate <=> ATP + oxaloacetate in the intracellular. ATP:oxaloacetate carboxy-lyase (transphosphorylating;phosphoenolpyruvate-forming) (EC 4.1.1.49), encoded by Ocepr_0495 or Ocepr_0828 or MetaCyc_GH5I_502_MONOMER.
- H2O + acetyl-CoA(4-) + oxaloacetate <=> H(+) + CoA + citrate in the intracellular. acetyl-CoA:oxaloacetate C-acetyltransferase (thioester-hydrolysing) (EC 2.3.3.1, 2.3.3.3, 4.1.3.7), encoded by Ocepr_0974 or MetaCyc_GH5I_991_MONOMER.
- H2O + cis-aconitate(3-) <=> citrate in the intracellular. citrate hydro-lyase (cis-aconitate-forming) (EC 4.2.1.3, 4.2.1.4), encoded by Ocepr_0909 or MetaCyc_GH5I_925_MONOMER.
- CoA + citrate + ATP <=> acetyl-CoA(4-) + oxaloacetate + ADP + phosphate in the intracellular. acetyl-CoA:oxaloacetate C-acetyltransferase [(pro-S)-carboxymethyl-forming, ADP-phosphorylating] (EC 2.3.3.8, 4.1.3.6), encoded by Ocepr_0974.
- H(+) + CO(2) + reduced ferredoxin + acetyl-CoA(4-) <=> CoA + oxidized ferredoxin + pyruvate in the intracellular. pyruvate:ferredoxin 2-oxidoreductase (CoA-acetylating) (EC 1.2.7.-, 1.2.7.1), encoded by Ocepr_1752 or Ocepr_1753 or Ocepr_1061 or MetaCyc_GH5I_1248_MONOMER.
- pyruvate + ATP + bicarbonate <=> H(+) + oxaloacetate + ADP + phosphate in the intracellular. Pyruvate:carbon-dioxide ligase (ADP-forming) (EC 6.4.1.1), encoded by MetaCyc_GH5I_1693_MONOMER.
- H(+) + NADH(2-) + oxaloacetate <=> NAD(+) + (S)-malate in the intracellular. (S)-malate:NAD+ oxidoreductase (EC 1.1.1.299, 1.1.1.37, 1.1.1.38), encoded by Ocepr_1164 or MetaCyc_GH5I_1184_MONOMER.
- H2O + fumarate(2-) <=> (S)-malate in the intracellular. (S)-malate hydro-lyase (fumarate-forming) (EC 4.2.1.2), encoded by Ocepr_0952 or MetaCyc_GH5I_969_MONOMER.
- H(+) + oxaloacetate + GTP <=> CO(2) + GDP(2-) + phosphoenolpyruvate in the intracellular. GTP:oxaloacetate carboxy-lyase (adding GTP;phosphoenolpyruvate-forming) (EC 4.1.1.32), encoded by Ocepr_0495 or Ocepr_0828.
- H(+) + CO(2) + phosphoenolpyruvate + IDP <=> ITP(3-) + oxaloacetate in the intracellular. ITP:oxaloacetate carboxy-lyase (adding ITP; phosphoenolpyruvate-forming) (EC 4.1.1.32, 4.1.1.49), encoded by Ocepr_0495 or Ocepr_0828.
- H(+) + phosphate + IDP + succinyl-CoA(5-) <=> CoA + succinate(2-) + ITP(3-) in the intracellular. Succinate:CoA ligase (IDP-forming) (EC 6.2.1.4), encoded by Ocepr_1026 or Ocepr_1027.
- ADP + phosphate + succinyl-CoA(5-) <=> CoA + succinate(2-) + ATP in the intracellular. Succinate:CoA ligase (ADP-forming) (EC 6.2.1.4, 6.2.1.5), encoded by Ocepr_1026 or Ocepr_1027.
- H(+) + CoA + succinate(2-) + GTP <=> GDP(2-) + phosphate + succinyl-CoA(5-) in the intracellular. Succinate:CoA ligase (GDP-forming) (EC 6.2.1.4), encoded by Ocepr_1026 or Ocepr_1027.
- dihydrolipoylprotein + succinyl-CoA(5-) <=> CoA + [Dihydrolipoyllysine-residue succinyltransferase] S-succinyldihydrolipoyllysine in the intracellular. succinyl-CoA:enzyme N6-(dihydrolipoyl)lysine S-succinyltransferase (EC 2.3.1.61), encoded by Ocepr_1224 or Ocepr_1225 or Ocepr_1753 or Ocepr_1761 or Ocepr_1762.
- succinate(2-) + Ubiquinone <=> Ubiquinol + fumarate(2-) in the intracellular. Succinate:ubiquinone oxidoreductase (EC 1.3.5.1), encoded by Ocepr_1508 or Ocepr_1509 or Ocepr_1510 or Ocepr_1511.
- H(+) + oxalatosuccinate(3-) + NADPH <=> NADP(+) + isocitrate(3-) in the intracellular. Isocitrate:NADP+ oxidoreductase (EC 1.1.1.42), encoded by Ocepr_1260.
- H2O + cis-aconitate(3-) <=> isocitrate(3-) in the intracellular. isocitrate hydro-lyase (cis-aconitate-forming) (EC 4.2.1.3), encoded by Ocepr_0909.